Shigella_flexneri_2a_str._2457T_SEED_model (yw595/SEED): Reactions with no subsystem (part 3 of 4)
Organism: Shigella flexneri 2a str. 2457T
783 reactions and 479 genes.

reaction | equation | compartment | EC | gene rule | PMID
phosphatidylglycerol phosphate phosphatase (n-C14:1) | H2O + Phosphatidylglycerophosphate ditetradec-7-enoyl → Phosphate + H+ + Phosphatidylglycerol ditetradec-7-enoyl | cytosol | 3.1.3.27 | (peg.342) or (peg.1229) | -
Phospholipase A1 (phosphatidylglycerol, n-C14:1) (periplasm) | H2O + Phosphatidylglycerol ditetradec-7-enoyl ⇌ H+ + tetradecenoate + 2-Acyl-sn-glycero-3-phosphoglycerol tetradec-7-enoyl | cytosol | 3.1.1.32 | peg.3311 | -
Phospholipase A2 (phosphatidylethanolamine, n-C14:1) (periplasm) | H2O + phosphatidylethanolamine ditetradec-7-enoyl ⇌ H+ + tetradecenoate + 1-Acyl-sn-glycero-3-phosphoethanolamine tetradec-7-enoyl | cytosol | 3.1.1.4 | peg.3311 | -
Phospholipase A2 (phosphatidylglycerol, n-C14:1) (periplasm) | H2O + Phosphatidylglycerol ditetradec-7-enoyl ⇌ H+ + tetradecenoate + 1-Acyl-sn-glycero-3-phosphoglycerol tetradec-7-enoyl | cytosol | 3.1.1.4 | peg.3311 | -
glycerol-3-phosphate acyltransferase (C18:1) | Glycerol-3-phosphate + Octadecenoyl-ACP → ACP + 1-octadec-11-enoyl-sn-glycerol 3-phosphate | cytosol | 2.3.1.15 | (peg.1053 and peg.2836) or (peg.3060) | -
1-octadec-7-enoyl-sn-glycerol 3-phosphate O-acyltransferase (n-C18:1) | Octadecenoyl-ACP + 1-octadec-11-enoyl-sn-glycerol 3-phosphate → ACP + 1,2-dioctadec-11-enoyl-sn-glycerol 3-phosphate | cytosol | 2.3.1.51 | peg.2800 | -
CDP-diacylglycerol synthetase (n-C18:1) | CTP + 1,2-dioctadec-11-enoyl-sn-glycerol 3-phosphate ⇌ PPi + CDP-1,2-dioctadec-11-enoylglycerol | cytosol | 2.7.7.41 | (peg.1309) or (peg.161) | -
CDP-Diacylglycerol pyrophostatase (n-C18:1) | H2O + CDP-1,2-dioctadec-11-enoylglycerol → CMP + 1,2-dioctadec-11-enoyl-sn-glycerol 3-phosphate | cytosol | 3.6.1.26 | peg.3217 | -
diacylglycerol kinase (n-C18:1) | ATP + 1,2-Diacyl-sn-glycerol dioctadec-11-enoyl ⇌ ADP + 1,2-dioctadec-11-enoyl-sn-glycerol 3-phosphate | cytosol | 2.7.1.107 | peg.3061 | -
Phospholipase A1 (phosphatidate, n-C18:1) (periplasm) | H2O + 1,2-dioctadec-11-enoyl-sn-glycerol 3-phosphate ⇌ H+ + octadecenoate + 2-octadec-11-enoyl-sn-glycerol 3-phosphate | cytosol | 3.1.1.32 | peg.3311 | -
Phospholipase A1 (phosphatidylethanolamine, n-C18:1) (periplasm) | H2O + phosphatidylethanolamine dioctadec-11-enoyl ⇌ H+ + octadecenoate + 2-Acyl-sn-glycero-3-phosphoethanolamine octadec-11-enoyl | cytosol | 3.1.1.32 | peg.3311 | -
Phosphatidylserine syntase (n-C18:1) | L-Serine + CDP-1,2-dioctadec-11-enoylglycerol → CMP + H+ + phosphatidylserine dioctadec-11-enoyl | cytosol | 2.7.8.8 | peg.2415 | -
Phosphatidylserine decarboxylase (n-C18:1) | 2 H+ + phosphatidylserine dioctadec-11-enoyl ⇌ CO2 + phosphatidylethanolamine dioctadec-11-enoyl | cytosol | 4.1.1.65 | peg.3964 | -
1-tetradec-7-enoyl-sn-glycerol 3-phosphate O-acyltransferase (n-C14:1) | Tetradecenoyl-ACP + 1-tetradec-7-enoyl-sn-glycerol 3-phosphate → ACP + 1,2-ditetradec-7-enoyl-sn-glycerol 3-phosphate | cytosol | 2.3.1.51 | peg.2800 | -
diacylglycerol kinase (n-C14:1) | ATP + 1,2-Diacyl-sn-glycerol ditetradec-7-enoyl ⇌ ADP + 1,2-ditetradec-7-enoyl-sn-glycerol 3-phosphate | cytosol | 2.7.1.107 | peg.3061 | -
CDP-diacylglycerol synthetase (n-C14:1) | CTP + 1,2-ditetradec-7-enoyl-sn-glycerol 3-phosphate ⇌ PPi + CDP-1,2-ditetradec-7-enoylglycerol | cytosol | 2.7.7.41 | (peg.1309) or (peg.161) | -
Phosphatidylserine syntase (n-C14:1) | L-Serine + CDP-1,2-ditetradec-7-enoylglycerol → CMP + H+ + phosphatidylserine ditetradec-7-enoyl | cytosol | 2.7.8.8 | peg.2415 | -
Phosphatidylserine decarboxylase (n-C14:1) | 2 H+ + phosphatidylserine ditetradec-7-enoyl ⇌ CO2 + phosphatidylethanolamine ditetradec-7-enoyl | cytosol | 4.1.1.65 | peg.3964 | -
CDP-Diacylglycerol pyrophostatase (n-C14:1) | H2O + CDP-1,2-ditetradec-7-enoylglycerol → CMP + 1,2-ditetradec-7-enoyl-sn-glycerol 3-phosphate | cytosol | 3.6.1.26 | peg.3217 | -
4-methyl-3-oxo-hexanoyl-ACP:NADP+ oxidoreductase | NADPH + H+ + 4-methyl-3-oxo-hexanoyl-ACP ⇌ NADP + 4-methyl-3-hydroxy-hexanoyl-ACP | cytosol | 1.1.1.0 | peg.1056 | -
4-methyl-3-hydroxy-hexanoyl-ACP hydro-lyase | 4-methyl-3-hydroxy-hexanoyl-ACP ⇌ H2O + 4-methyl-trans-hex-2-enoyl-ACP | cytosol | 4.2.1.0 | peg.166 | -
4-methyl-trans-hex-2-enoyl-ACP:NAD+ oxidoreductase (A-specific) | NADH + H+ + 4-methyl-trans-hex-2-enoyl-ACP → NAD + 4-methyl-hexanoyl-ACP | cytosol | 1.3.1.0 | peg.1238 | -
4-methyl-hexanoyl-ACP:malonyl-[acyl-carrier-protein] C-acyltransferase (decarboxylating) | H+ + Malonyl-acyl-carrierprotein- + 4-methyl-hexanoyl-ACP → CO2 + ACP + 6-methyl-3-oxo-octanoyl-ACP | cytosol | 2.3.1.0 | peg.1054 and peg.1058 | -
6-methyl-3-oxo-octanoyl-ACP:NADP+ oxidoreductase | NADPH + H+ + 6-methyl-3-oxo-octanoyl-ACP ⇌ NADP + 6-methyl-3-hydroxy-octanoyl-ACP | cytosol | 1.1.1.0 | peg.1056 | -
6-methyl-3-hydroxy-octanoyl-ACP hydro-lyase | 6-methyl-3-hydroxy-octanoyl-ACP ⇌ H2O + 6-methyl-trans-oct-2-enoyl-ACP | cytosol | 4.2.1.0 | peg.166 | -
6-methyl-trans-oct-2-enoyl-ACP:NAD+ oxidoreductase (A-specific) | NADH + H+ + 6-methyl-trans-oct-2-enoyl-ACP → NAD + 6-methyl-octanoyl-ACP | cytosol | 1.3.1.0 | peg.1238 | -
6-methyl-octanoyl-ACP:malonyl-[acyl-carrier-protein] C-acyltransferase (decarboxylating) | H+ + Malonyl-acyl-carrierprotein- + 6-methyl-octanoyl-ACP → CO2 + ACP + 8-methyl-3-oxo-decanoyl-ACP | cytosol | 2.3.1.0 | peg.1054 and peg.1058 | -
8-methyl-3-oxo-decanoyl-ACP:NADP+ oxidoreductase | NADPH + H+ + 8-methyl-3-oxo-decanoyl-ACP ⇌ NADP + 8-methyl-3-hydroxy-decanoyl-ACP | cytosol | 1.1.1.0 | peg.1056 | -
8-methyl-3-hydroxy-decanoyl-ACP hydro-lyase | 8-methyl-3-hydroxy-decanoyl-ACP ⇌ H2O + 8-methyl-trans-dec-2-enoyl-ACP | cytosol | 4.2.1.0 | peg.166 | -
8-methyl-trans-dec-2-enoyl-ACP:NAD+ oxidoreductase (A-specific) | NADH + H+ + 8-methyl-trans-dec-2-enoyl-ACP → NAD + 8-methyl-decanoyl-ACP | cytosol | 1.3.1.0 | peg.1238 | -
8-methyl-decanoyl-ACP:malonyl-[acyl-carrier-protein] C-acyltransferase (decarboxylating) | H+ + Malonyl-acyl-carrierprotein- + 8-methyl-decanoyl-ACP → CO2 + ACP + 10-methyl-3-oxo-dodecanoyl-ACP | cytosol | 2.3.1.0 | peg.1054 and peg.1058 | -
10-methyl-3-oxo-dodecanoyl-ACP:NADP+ oxidoreductase | NADPH + H+ + 10-methyl-3-oxo-dodecanoyl-ACP ⇌ NADP + 10-methyl-3-hydroxy-dodecanoyl-ACP | cytosol | 1.1.1.0 | peg.1056 | -
10-methyl-3-hydroxy-dodecanoyl-ACP hydro-lyase | 10-methyl-3-hydroxy-dodecanoyl-ACP ⇌ H2O + 10-methyl-trans-dodec-2-enoyl-ACP | cytosol | 4.2.1.0 | peg.166 | -
10-methyl-trans-dodec-2-enoyl-ACP:NAD+ oxidoreductase (A-specific) | NADH + H+ + 10-methyl-trans-dodec-2-enoyl-ACP → NAD + 10-methyl-dodecanoyl-ACP | cytosol | 1.3.1.0 | peg.1238 | -
10-methyl-dodecanoyl-ACP:malonyl-[acyl-carrier-protein] C-acyltransferase (decarboxylating) | H+ + Malonyl-acyl-carrierprotein- + 10-methyl-dodecanoyl-ACP → CO2 + ACP + 12-methyl-3-oxo-tetra-decanoyl-ACP | cytosol | 2.3.1.0 | peg.1054 and peg.1058 | -
12-methyl-3-oxo-tetra-decanoyl-ACP:NADP+ oxidoreductase | NADPH + H+ + 12-methyl-3-oxo-tetra-decanoyl-ACP ⇌ NADP + 12-methyl-3-hydroxy-tetra-decanoyl-ACP | cytosol | 1.1.1.0 | peg.1056 | -
12-methyl-3-hydroxy-tetra-decanoyl-ACP hydro-lyase | 12-methyl-3-hydroxy-tetra-decanoyl-ACP ⇌ H2O + 12-methyl-trans-tetra-dec-2-enoyl-ACP | cytosol | 4.2.1.0 | peg.166 | -
12-methyl-trans-tetra-dec-2-enoyl-ACP:NAD+ oxidoreductase (A-specific) | NADH + H+ + 12-methyl-trans-tetra-dec-2-enoyl-ACP → NAD + 12-methyl-tetra-decanoyl-ACP | cytosol | 1.3.1.0 | peg.1238 | -
12-methyl-tetra-decanoyl-ACP:malonyl-[acyl-carrier-protein] C-acyltransferase (decarboxylating) | H+ + Malonyl-acyl-carrierprotein- + 12-methyl-tetra-decanoyl-ACP → CO2 + ACP + 14-methyl-3-oxo-hexa-decanoyl-ACP | cytosol | 2.3.1.0 | peg.1054 and peg.1058 | -
14-methyl-3-oxo-hexa-decanoyl-ACP:NADP+ oxidoreductase | NADPH + H+ + 14-methyl-3-oxo-hexa-decanoyl-ACP ⇌ NADP + 14-methyl-3-hydroxy-hexa-decanoyl-ACP | cytosol | 1.1.1.0 | peg.1056 | -
14-methyl-3-hydroxy-hexa-decanoyl-ACP hydro-lyase | 14-methyl-3-hydroxy-hexa-decanoyl-ACP ⇌ H2O + 14-methyl-trans-hexa-dec-2-enoyl-ACP | cytosol | 4.2.1.0 | peg.166 | -
14-methyl-trans-hexa-dec-2-enoyl-ACP:NAD+ oxidoreductase (A-specific) | NADH + H+ + 14-methyl-trans-hexa-dec-2-enoyl-ACP → NAD + 14-methyl-hexa-decanoyl-ACP | cytosol | 1.3.1.0 | peg.1238 | -
palmitoyl-1-acylglycerol-3-phosphate O-acyltransferase | Palmitoyl-CoA + 1-hexadecanoyl-sn-glycerol 3-phosphate → CoA + 1,2-dihexadecanoyl-sn-glycerol 3-phosphate | cytosol | 2.3.1.51 | peg.2800 | -
diacylglycerol kinase (n-C16:0) | ATP + 1,2-Diacyl-sn-glycerol dihexadecanoyl ⇌ ADP + 1,2-dihexadecanoyl-sn-glycerol 3-phosphate | cytosol | 2.7.1.107 | peg.3061 | -
CDP-diacylglycerol synthetase (n-C16:0) | CTP + 1,2-dihexadecanoyl-sn-glycerol 3-phosphate ⇌ PPi + CDP-1,2-dihexadecanoylglycerol | cytosol | 2.7.7.41 | (peg.1309) or (peg.161) | -
Phosphatidylserine syntase (n-C16:0) | L-Serine + CDP-1,2-dihexadecanoylglycerol → CMP + H+ + phosphatidylserine dihexadecanoyl | cytosol | 2.7.8.8 | peg.2415 | -
Phosphatidylserine decarboxylase (n-C16:0) | 2 H+ + phosphatidylserine dihexadecanoyl ⇌ CO2 + phosphatidylethanolamine dihexadecanoyl | cytosol | 4.1.1.65 | peg.3964 | -
CDP-Diacylglycerol pyrophostatase (n-C16:0) | H2O + CDP-1,2-dihexadecanoylglycerol → CMP + 1,2-dihexadecanoyl-sn-glycerol 3-phosphate | cytosol | 3.6.1.26 | peg.3217 | -
1-hexadecanoyl-sn-glycerol 3-phosphate O-acyltransferase (n-C16:0) | Palmitoyl-ACP + 1-hexadecanoyl-sn-glycerol 3-phosphate → ACP + 1,2-dihexadecanoyl-sn-glycerol 3-phosphate | cytosol | 2.3.1.51 | peg.2800 | -
CDP-Diacylglycerol pyrophostatase (n-C14:0) | H2O + CDP-1,2-ditetradecanoylglycerol → CMP + 1,2-ditetradecanoyl-sn-glycerol 3-phosphate | cytosol | 3.6.1.26 | peg.3217 | -
diacylglycerol kinase (n-C14:0) | ATP + 1,2-Diacyl-sn-glycerol ditetradecanoyl ⇌ ADP + 1,2-ditetradecanoyl-sn-glycerol 3-phosphate | cytosol | 2.7.1.107 | peg.3061 | -
1-tetradecanoyl-sn-glycerol 3-phosphate O-acyltransferase (n-C14:0) | Myristoyl-ACP + 1-tetradecanoyl-sn-glycerol 3-phosphate → ACP + 1,2-ditetradecanoyl-sn-glycerol 3-phosphate | cytosol | 2.3.1.51 | peg.2800 | -
5-methyl-3-oxo-hexanoyl-ACP:NADP+ oxidoreductase | NADPH + H+ + 5-methyl-3-oxo-hexanoyl-ACP ⇌ NADP + 5-methyl-3-hydroxy-hexanoyl-ACP | cytosol | 1.1.1.0 | peg.1056 | -
5-methyl-3-hydroxy-hexanoyl-ACP hydro-lyase | 5-methyl-3-hydroxy-hexanoyl-ACP ⇌ H2O + 5-methyl-trans-hex-2-enoyl-ACP | cytosol | 4.2.1.0 | peg.166 | -
5-methyl-trans-hex-2-enoyl-ACP:NAD+ oxidoreductase (A-specific) | NADH + H+ + 5-methyl-trans-hex-2-enoyl-ACP → NAD + 5-methyl-hexanoyl-ACP | cytosol | 1.3.1.0 | peg.1238 | -
5-methyl-hexanoyl-ACP:malonyl-[acyl-carrier-protein] C-acyltransferase (decarboxylating) | H+ + Malonyl-acyl-carrierprotein- + 5-methyl-hexanoyl-ACP → CO2 + ACP + 7-methyl-3-oxo-octanoyl-ACP | cytosol | 2.3.1.0 | peg.1054 and peg.1058 | -
7-methyl-3-oxo-octanoyl-ACP:NADP+ oxidoreductase | NADPH + H+ + 7-methyl-3-oxo-octanoyl-ACP ⇌ NADP + 7-methyl-3-hydroxy-octanoyl-ACP | cytosol | 1.1.1.0 | peg.1056 | -
7-methyl-3-hydroxy-octanoyl-ACP hydro-lyase | 7-methyl-3-hydroxy-octanoyl-ACP ⇌ H2O + 7-methyl-trans-oct-2-enoyl-ACP | cytosol | 4.2.1.0 | peg.166 | -
7-methyl-trans-oct-2-enoyl-ACP:NAD+ oxidoreductase (A-specific) | NADH + H+ + 7-methyl-trans-oct-2-enoyl-ACP → NAD + 7-methyl-octanoyl-ACP | cytosol | 1.3.1.0 | peg.1238 | -
7-methyl-octanoyl-ACP:malonyl-[acyl-carrier-protein] C-acyltransferase (decarboxylating) | H+ + Malonyl-acyl-carrierprotein- + 7-methyl-octanoyl-ACP → CO2 + ACP + 9-methyl-3-oxo-decanoyl-ACP | cytosol | 2.3.1.0 | peg.1054 and peg.1058 | -
9-methyl-3-oxo-decanoyl-ACP:NADP+ oxidoreductase | NADPH + H+ + 9-methyl-3-oxo-decanoyl-ACP ⇌ NADP + 9-methyl-3-hydroxy-decanoyl-ACP | cytosol | 1.1.1.0 | peg.1056 | -
9-methyl-3-hydroxy-decanoyl-ACP hydro-lyase | 9-methyl-3-hydroxy-decanoyl-ACP ⇌ H2O + 9-methyl-trans-dec-2-enoyl-ACP | cytosol | 4.2.1.0 | peg.166 | -
9-methyl-trans-dec-2-enoyl-ACP:NAD+ oxidoreductase (A-specific) | NADH + H+ + 9-methyl-trans-dec-2-enoyl-ACP → NAD + 9-methyl-decanoyl-ACP | cytosol | 1.3.1.0 | peg.1238 | -
9-methyl-decanoyl-ACP:malonyl-[acyl-carrier-protein] C-acyltransferase (decarboxylating) | H+ + Malonyl-acyl-carrierprotein- + 9-methyl-decanoyl-ACP → CO2 + ACP + 11-methyl-3-oxo-dodecanoyl-ACP | cytosol | 2.3.1.0 | peg.1054 and peg.1058 | -
11-methyl-3-oxo-dodecanoyl-ACP:NADP+ oxidoreductase | NADPH + H+ + 11-methyl-3-oxo-dodecanoyl-ACP ⇌ NADP + 11-methyl-3-hydroxy-dodecanoyl-ACP | cytosol | 1.1.1.0 | peg.1056 | -
11-methyl-3-hydroxy-dodecanoyl-ACP hydro-lyase | 11-methyl-3-hydroxy-dodecanoyl-ACP ⇌ H2O + 11-methyl-trans-dodec-2-enoyl-ACP | cytosol | 4.2.1.0 | peg.166 | -
11-methyl-trans-dodec-2-enoyl-ACP:NAD+ oxidoreductase (A-specific) | NADH + H+ + 11-methyl-trans-dodec-2-enoyl-ACP → NAD + 11-methyl-dodecanoyl-ACP | cytosol | 1.3.1.0 | peg.1238 | -
11-methyl-dodecanoyl-ACP:malonyl-[acyl-carrier-protein] C-acyltransferase (decarboxylating) | H+ + Malonyl-acyl-carrierprotein- + 11-methyl-dodecanoyl-ACP → CO2 + ACP + 13-methyl-3-oxo-tetra-decanoyl-ACP | cytosol | 2.3.1.0 | peg.1054 and peg.1058 | -
13-methyl-3-oxo-tetra-decanoyl-ACP:NADP+ oxidoreductase | NADPH + H+ + 13-methyl-3-oxo-tetra-decanoyl-ACP ⇌ NADP + 13-methyl-3-hydroxy-tetra-decanoyl-ACP | cytosol | 1.1.1.0 | peg.1056 | -
13-methyl-3-hydroxy-tetra-decanoyl-ACP hydro-lyase | 13-methyl-3-hydroxy-tetra-decanoyl-ACP ⇌ H2O + 13-methyl-trans-tetra-dec-2-enoyl-ACP | cytosol | 4.2.1.0 | peg.166 | -
13-methyl-trans-tetra-dec-2-enoyl-ACP:NAD+ oxidoreductase (A-specific) | NADH + H+ + 13-methyl-trans-tetra-dec-2-enoyl-ACP → NAD + 13-methyl-tetra-decanoyl-ACP | cytosol | 1.3.1.0 | peg.1238 | -
13-methyl-tetra-decanoyl-ACP:malonyl-[acyl-carrier-protein] C-acyltransferase (decarboxylating) | H+ + Malonyl-acyl-carrierprotein- + 13-methyl-tetra-decanoyl-ACP → CO2 + ACP + 15-methyl-3-oxo-hexa-decanoyl-ACP | cytosol | 2.3.1.0 | peg.1054 and peg.1058 | -
15-methyl-3-oxo-hexa-decanoyl-ACP:NADP+ oxidoreductase | NADPH + H+ + 15-methyl-3-oxo-hexa-decanoyl-ACP ⇌ NADP + 15-methyl-3-hydroxy-hexa-decanoyl-ACP | cytosol | 1.1.1.0 | peg.1056 | -
15-methyl-3-hydroxy-hexa-decanoyl-ACP hydro-lyase | 15-methyl-3-hydroxy-hexa-decanoyl-ACP ⇌ H2O + 15-methyl-trans-hexa-dec-2-enoyl-ACP | cytosol | 4.2.1.0 | peg.166 | -
15-methyl-trans-hexa-dec-2-enoyl-ACP:NAD+ oxidoreductase (A-specific) | NADH + H+ + 15-methyl-trans-hexa-dec-2-enoyl-ACP → NAD + 15-methyl-hexa-decanoyl-ACP | cytosol | 1.3.1.0 | peg.1238 | -
4-methyl-3-oxo-pentanoyl-ACP:NADP+ oxidoreductase | NADPH + H+ + 4-methyl-3-oxo-pentanoyl-ACP ⇌ NADP + 4-methyl-3-hydroxy-pentanoyl-ACP | cytosol | 1.1.1.0 | peg.1056 | -
4-methyl-3-hydroxy-pentanoyl-ACP hydro-lyase | 4-methyl-3-hydroxy-pentanoyl-ACP ⇌ H2O + 4-methyl-trans-pent-2-enoyl-ACP | cytosol | 4.2.1.0 | peg.166 | -
4-methyl-trans-pent-2-enoyl-ACP:NAD+ oxidoreductase (A-specific) | NADH + H+ + 4-methyl-trans-pent-2-enoyl-ACP → NAD + 4-methyl-pentanoyl-ACP | cytosol | 1.3.1.0 | peg.1238 | -
4-methyl-pentanoyl-ACP:malonyl-[acyl-carrier-protein] C-acyltransferase (decarboxylating) | H+ + Malonyl-acyl-carrierprotein- + 4-methyl-pentanoyl-ACP → CO2 + ACP + 6-methyl-3-oxo-heptanoyl-ACP | cytosol | 2.3.1.0 | peg.1054 and peg.1058 | -
6-methyl-3-oxo-heptanoyl-ACP:NADP+ oxidoreductase | NADPH + H+ + 6-methyl-3-oxo-heptanoyl-ACP ⇌ NADP + 6-methyl-3-hydroxy-heptanoyl-ACP | cytosol | 1.1.1.0 | peg.1056 | -
6-methyl-3-hydroxy-heptanoyl-ACP hydro-lyase | 6-methyl-3-hydroxy-heptanoyl-ACP ⇌ H2O + 6-methyl-trans-hept-2-enoyl-ACP | cytosol | 4.2.1.0 | peg.166 | -
6-methyl-trans-hept-2-enoyl-ACP:NAD+ oxidoreductase (A-specific) | NADH + H+ + 6-methyl-trans-hept-2-enoyl-ACP → NAD + 6-methyl-heptanoyl-ACP | cytosol | 1.3.1.0 | peg.1238 | -
6-methyl-heptanoyl-ACP:malonyl-[acyl-carrier-protein] C-acyltransferase (decarboxylating) | H+ + Malonyl-acyl-carrierprotein- + 6-methyl-heptanoyl-ACP → CO2 + ACP + 8-methyl-3-oxo-nonanoyl-ACP | cytosol | 2.3.1.0 | peg.1054 and peg.1058 | -
8-methyl-3-oxo-nonanoyl-ACP:NADP+ oxidoreductase | NADPH + H+ + 8-methyl-3-oxo-nonanoyl-ACP ⇌ NADP + 8-methyl-3-hydroxy-nonanoyl-ACP | cytosol | 1.1.1.0 | peg.1056 | -
8-methyl-3-hydroxy-nonanoyl-ACP hydro-lyase | 8-methyl-3-hydroxy-nonanoyl-ACP ⇌ H2O + 8-methyl-trans-non-2-enoyl-ACP | cytosol | 4.2.1.0 | peg.166 | -
8-methyl-trans-non-2-enoyl-ACP:NAD+ oxidoreductase (A-specific) | NADH + H+ + 8-methyl-trans-non-2-enoyl-ACP → NAD + 8-methyl-nonanoyl-ACP | cytosol | 1.3.1.0 | peg.1238 | -
8-methyl-nonanoyl-ACP:malonyl-[acyl-carrier-protein] C-acyltransferase (decarboxylating) | H+ + Malonyl-acyl-carrierprotein- + 8-methyl-nonanoyl-ACP → CO2 + ACP + 10-methyl-3-oxo-undecanoyl-ACP | cytosol | 2.3.1.0 | peg.1054 and peg.1058 | -
10-methyl-3-oxo-undecanoyl-ACP:NADP+ oxidoreductase | NADPH + H+ + 10-methyl-3-oxo-undecanoyl-ACP ⇌ NADP + 10-methyl-3-hydroxy-undecanoyl-ACP | cytosol | 1.1.1.0 | peg.1056 | -
10-methyl-3-hydroxy-undecanoyl-ACP hydro-lyase | 10-methyl-3-hydroxy-undecanoyl-ACP ⇌ H2O + 10-methyl-trans-undec-2-enoyl-ACP | cytosol | 4.2.1.0 | peg.166 | -
10-methyl-trans-undec-2-enoyl-ACP:NAD+ oxidoreductase (A-specific) | NADH + H+ + 10-methyl-trans-undec-2-enoyl-ACP → NAD + 10-methyl-undecanoyl-ACP | cytosol | 1.3.1.0 | peg.1238 | -
10-methyl-undecanoyl-ACP:malonyl-[acyl-carrier-protein] C-acyltransferase (decarboxylating) | H+ + Malonyl-acyl-carrierprotein- + 10-methyl-undecanoyl-ACP → CO2 + ACP + 12-methyl-3-oxo-tridecanoyl-ACP | cytosol | 2.3.1.0 | peg.1054 and peg.1058 | -
12-methyl-3-oxo-tridecanoyl-ACP:NADP+ oxidoreductase | NADPH + H+ + 12-methyl-3-oxo-tridecanoyl-ACP ⇌ NADP + 12-methyl-3-hydroxy-tridecanoyl-ACP | cytosol | 1.1.1.0 | peg.1056 | -
12-methyl-3-hydroxy-tridecanoyl-ACP hydro-lyase | 12-methyl-3-hydroxy-tridecanoyl-ACP ⇌ H2O + 12-methyl-trans-tridec-2-enoyl-ACP | cytosol | 4.2.1.0 | peg.166 | -
12-methyl-trans-tridec-2-enoyl-ACP:NAD+ oxidoreductase (A-specific) | NADH + H+ + 12-methyl-trans-tridec-2-enoyl-ACP → NAD + 12-methyl-tridecanoyl-ACP | cytosol | 1.3.1.0 | peg.1238 | -
12-methyl-tridecanoyl-ACP:malonyl-[acyl-carrier-protein] C-acyltransferase (decarboxylating) | H+ + Malonyl-acyl-carrierprotein- + 12-methyl-tridecanoyl-ACP → CO2 + ACP + 14-methyl-3-oxo-pentadecanoyl-ACP | cytosol | 2.3.1.0 | peg.1054 and peg.1058 | -
14-methyl-3-oxo-pentadecanoyl-ACP:NADP+ oxidoreductase | NADPH + H+ + 14-methyl-3-oxo-pentadecanoyl-ACP ⇌ NADP + 14-methyl-3-hydroxy-pentadecanoyl-ACP | cytosol | 1.1.1.0 | peg.1056 | -
14-methyl-3-hydroxy-pentadecanoyl-ACP hydro-lyase | 14-methyl-3-hydroxy-pentadecanoyl-ACP ⇌ H2O + 14-methyl-trans-pentadec-2-enoyl-ACP | cytosol | 4.2.1.0 | peg.166 | -
14-methyl-trans-pentadec-2-enoyl-ACP:NAD+ oxidoreductase (A-specific) | NADH + H+ + 14-methyl-trans-pentadec-2-enoyl-ACP → NAD + 14-methyl-pentadecanoyl-ACP | cytosol | 1.3.1.0 | peg.1238 | -
Phosphatidylserine syntase (n-C18:0) | L-Serine + CDP-1,2-dioctadecanoylglycerol → CMP + H+ + phosphatidylserine dioctadecanoyl | cytosol | 2.7.8.8 | peg.2415 | -
Phosphatidylserine decarboxylase (n-C18:0) | 2 H+ + phosphatidylserine dioctadecanoyl ⇌ CO2 + phosphatidylethanolamine dioctadecanoyl | cytosol | 4.1.1.65 | peg.3964 | -
isoheptadecanoyl-CDPdiacylglycerol-serine O-phosphatidyltransferase | L-Serine + CDP-1,2-diisoheptadecanoylglycerol → CMP + H+ + Diisoheptadecanoylphosphatidylserine | cytosol | 2.7.8.8 | peg.2415 | -
isoheptadecanoyl-phosphatidylserine decarboxylase | 2 H+ + Diisoheptadecanoylphosphatidylserine ⇌ CO2 + Diisoheptadecanoylphosphatidylethanolamine | cytosol | 4.1.1.65 | peg.3964 | -
Ammonia transport via diffusion | NH3 [extracellular] ⇌ NH3 [cytosol] | several | - | peg.381 | -
Heme O synthase | H2O + Heme + Farnesyldiphosphate ⇌ PPi + hemeO | cytosol | 2.5.1.- | peg.356 | -
L-Arabinose-ABC transport | H2O [cytosol] + ATP [cytosol] + L-Arabinose [extracellular] → ADP [cytosol] + Phosphate [cytosol] + H+ [cytosol] + L-Arabinose [cytosol] | several | - | (peg.1266) or (peg.1776 and peg.1777) | -
L-arabinose transport via proton symport | H+ [extracellular] + L-Arabinose [extracellular] ⇌ H+ [cytosol] + L-Arabinose [cytosol] | several | - | peg.2611 | -
Dipeptide transport via ABC system (met-ala) | H2O [cytosol] + ATP [cytosol] + met-L-ala-L [extracellular] → ADP [cytosol] + Phosphate [cytosol] + H+ [cytosol] + met-L-ala-L [cytosol] | several | 3.A.1.5.- | (peg.1193 and peg.1194 and peg.1195 and peg.1196 and peg.1197) or (peg.1649) or (peg.2050 and peg.2051) or (peg.3605 and peg.3606 and peg.3607 and peg.3608 and peg.3609) | -
L-Glutamine-ABC transport | H2O [cytosol] + ATP [cytosol] + L-Glutamine [extracellular] → ADP [cytosol] + Phosphate [cytosol] + L-Glutamine [cytosol] + H+ [cytosol] | several | 3.6.3.21, 7.4.2.1 | peg.722 and peg.723 and peg.724 | -
L-Valine-ABC transport | H2O [cytosol] + ATP [cytosol] + L-Valine [extracellular] → ADP [cytosol] + Phosphate [cytosol] + H+ [cytosol] + L-Valine [cytosol] | several | 3.6.3.22 | (peg.3692) or (peg.3695 and peg.3696 and peg.3697 and peg.3698) | -
L-valine transport in via proton symport | H+ [extracellular] + L-Valine [extracellular] ⇌ H+ [cytosol] + L-Valine [cytosol] | several | - | peg.326 | -
Dipeptide transport via ABC system (ala-leu) | H2O [cytosol] + ATP [cytosol] + Ala-Leu [extracellular] → ADP [cytosol] + Phosphate [cytosol] + H+ [cytosol] + Ala-Leu [cytosol] | several | 3.6.3.23, 3.A.1.5.- | (peg.1193 and peg.1194 and peg.1195 and peg.1196 and peg.1197) or (peg.1649) or (peg.2050 and peg.2051) or (peg.3605 and peg.3606 and peg.3607 and peg.3608 and peg.3609) | -
Deoxyribose transport via ABC system | H2O [cytosol] + ATP [cytosol] + Thyminose [extracellular] → ADP [cytosol] + Phosphate [cytosol] + H+ [cytosol] + Thyminose [cytosol] | several | 3.6.3.17 | peg.3372 and peg.3375 | -
Betaine-ABC transport | H2O [cytosol] + ATP [cytosol] + BET [extracellular] → ADP [cytosol] + Phosphate [cytosol] + H+ [cytosol] + BET [cytosol] | several | 3.A.1.12.- | peg.2473 and peg.2474 and peg.2475 | -
magnesium transport in/out via permease (no H+) | Mg_Mg [extracellular] → Mg_Mg [cytosol] | several | 1.A.35.-.- | peg.3316 | -
2,3-Dihydroxy-3-methylbutanoate:NADP+ oxidoreductase (isomerizing) | NADPH + H+ + ALCTT ⇌ NADP + 2,3-Dihydroxy-isovalerate | cytosol | 1.1.1.86 | peg.3358 | -
Gly-Cys ABC transporters | H2O [cytosol] + ATP [cytosol] + Gly-Cys [extracellular] → ADP [cytosol] + Phosphate [cytosol] + Gly-Cys [cytosol] | several | 3.A.1.5.- | (peg.1193 and peg.1194 and peg.1195 and peg.1196 and peg.1197) or (peg.1649) or (peg.2050 and peg.2051) or (peg.3605 and peg.3606 and peg.3607 and peg.3608 and peg.3609) | -
NAD(P) transhydrogenase | NADH [cytosol] + NADP [cytosol] + 2 H+ [extracellular] ⇌ NAD [cytosol] + NADPH [cytosol] + 2 H+ [cytosol] | several | 1.6.1.1 | (peg.1545 and peg.1546) or (peg.3176) | -
L-methionine R-oxide transport via ABC system | H2O [cytosol] + ATP [cytosol] + L-methionine R-oxide [extracellular] → ADP [cytosol] + Phosphate [cytosol] + H+ [cytosol] + L-methionine R-oxide [cytosol] | several | - | peg.419 | -
L-Leucine-ABC transport | H2O [cytosol] + ATP [cytosol] + L-Leucine [extracellular] → ADP [cytosol] + Phosphate [cytosol] + H+ [cytosol] + L-Leucine [cytosol] | several | 3.6.3.22 | peg.3692 and peg.3694 and peg.3695 and peg.3696 and peg.3697 and peg.3698 | -
Hypoxanthine ion-coupled transport | H+ [extracellular] + HYXN [extracellular] ⇌ H+ [cytosol] + HYXN [cytosol] | several | - | (peg.3406) or (peg.3454) | -
Xanthine:NAD+ oxidoreductase | H2O + NAD + HYXN ⇌ NADH + H+ + XAN | cytosol | 1.17.1.4 | peg.2624 and peg.2625 and peg.2626 | -
xanthine:NAD+ oxidoreductase | H2O + NAD + XAN ⇌ NADH + H+ + Urate | cytosol | 1.17.1.4 | peg.2624 and peg.2625 and peg.2626 | -
2',3'-Cyclic GMP 3'-nucleotidohydrolase | H2O + 2',3'-Cyclic GMP → Gp | cytosol | 3.1.4.16 | peg.3923 | -
Lysine/Cadaverine antiporter | L-Lysine [extracellular] + H+ [extracellular] + Cadaverine [cytosol] ⇌ L-Lysine [cytosol] + H+ [cytosol] + Cadaverine [extracellular] | several | - | peg.3936 | -
NCAIR synthetase and NCAIR mutase | ATP + H2CO3 + AIR → ADP + Phosphate + H+ + 5'-Phosphoribosyl-4-carboxy-5-aminoimidazole | cytosol | - | peg.435 and peg.436 | -
L-rhamnose transport via proton symport | H+ [extracellular] + L-Rhamnose [extracellular] ⇌ H+ [cytosol] + L-Rhamnose [cytosol] | several | - | peg.4070 | -
ATP synthase (four protons for one ATP) | ADP [cytosol] + Phosphate [cytosol] + 4 H+ [extracellular] ⇌ H2O [cytosol] + ATP [cytosol] + 3 H+ [cytosol] | several | 3.6.3.14, 7.1.2.2 | peg.3385 and peg.3386 and peg.3387 and peg.3388 and peg.3389 and peg.3390 and peg.3391 and peg.3392 and peg.3393 | -
ATP:Sedoheptulose 7-phosphate 1-phosphotransferase | ATP + Sedoheptulose7-phosphate ⇌ ADP + Sedoheptulose 1,7-bisphosphate | cytosol | 2.7.1.11 | peg.3219 | -
Vitamin ABC transport | H2O [cytosol] + ATP [cytosol] + Vitamin B12 [extracellular] → ADP [cytosol] + Phosphate [cytosol] + H+ [cytosol] + Vitamin B12 [cytosol] | several | - | peg.1451 and peg.1453 and peg.147 | -
D-galactose transport in via proton symport | H+ [extracellular] + Galactose [extracellular] ⇌ H+ [cytosol] + Galactose [cytosol] | several | - | (peg.2611) or (peg.2688) | -
Raffinose galactohydrolase | H2O + Melitose ⇌ Sucrose + Galactose | cytosol | 3.2.1.22 | peg.3117 | -
rxn03838 | H2O + Manninotriose ⇌ Galactose + Melibiose | cytosol | 3.2.1.22 | peg.3117 | -
a-galactosidase (stachyose) | H2O + Stachyose ⇌ Galactose + Melitose | cytosol | 3.2.1.22 | peg.3117 | -
melibiose transport in via symport | H+ [extracellular] + Melibiose [extracellular] ⇌ H+ [cytosol] + Melibiose [cytosol] | several | - | peg.3118 | -
SERt2 | L-Serine [extracellular] + H+ [extracellular] ⇌ L-Serine [cytosol] + H+ [cytosol] | several | 2.A.42.-.- | (peg.2571) or (peg.2615) or (peg.2883) or (peg.3610) or (peg.3928) | -
rxn05126 | H2O + NAD + gamma-glutamyl-gamma-butyraldehyde ⇌ NADH + 2 H+ + gamma-Glutamyl-GABA | cytosol | 1.2.1.- | peg.1249 | -
gamma-glutamyl-gamma aminobutyric acid dehydrogenase | H2O + NADP + gamma-glutamyl-gamma-butyraldehyde ⇌ NADPH + 2 H+ + gamma-Glutamyl-GABA | cytosol | 1.2.1.- | peg.1249 | -
nitric oxide, NADPH2:oxygen oxidoreductase | NADPH + 2 O2 + 2 NO ⇌ NADP + H+ + 2 Nitrate | cytosol | 1.14.12.17 | peg.2368 | -
nitric oxide, NAD(P)H2:oxygen oxidoreductase | NADH + 2 O2 + 2 NO ⇌ NAD + H+ + 2 Nitrate | cytosol | 1.14.12.17 | peg.2368 | -
nitrate transport in via proton symport | H+ [extracellular] + Nitrate [extracellular] ⇌ H+ [cytosol] + Nitrate [cytosol] | several | - | (peg.1176) or (peg.1664) | -
Glycolate transport via proton symport | H+ [extracellular] + Glycolate [extracellular] ⇌ H+ [cytosol] + Glycolate [cytosol] | several | - | peg.2754 | -
INSt2r | H+ [extracellular] + Inosine [extracellular] ⇌ H+ [cytosol] + Inosine [cytosol] | several | - | (peg.2226) or (peg.2714) | -
Potassium ABC transporter | H2O [cytosol] + ATP [cytosol] + K+ [extracellular] → ADP [cytosol] + Phosphate [cytosol] + H+ [cytosol] + K+ [cytosol] | several | 3.6.3.10, 3.6.3.12, 7.2.2.d | peg.563 and peg.564 | -
Malate transport via proton symport (2 H) | 2 H+ [extracellular] + L-Malate [extracellular] ⇌ 2 H+ [cytosol] + L-Malate [cytosol] | several | - | peg.3619 | -
methanesulfonate transport via ABC system | H2O [cytosol] + ATP [cytosol] + methanesulfonate [extracellular] → ADP [cytosol] + Phosphate [cytosol] + H+ [cytosol] + methanesulfonate [cytosol] | several | - | peg.897 and peg.901 | -
FMNH2-dependent monooxygenase (methanesulfonate) | O2 + FMNH2 + methanesulfonate → H2O + FMN + Formaldehyde + Sulfite | cytosol | 1.14.14.34 | peg.900 | -
FMNH2:NADP+ oxidoreductase | NADPH + FMN + H+ → NADP + FMNH2 | cytosol | 1.5.1.29 | (peg.762) or (peg.902) | -
FMNH2-dependent monooxygenase (sulfoacetate) | O2 + FMNH2 + Sulfoacetate → H2O + Glyoxalate + FMN + Sulfite | cytosol | - | peg.900 | -
Glyoxylate carboxy-lyase (dimerizing) | 2 Glyoxalate + H+ → CO2 + Tartronate semialdehyde | cytosol | 4.1.1.47 | peg.428 | -
(R)-Glycerate:NADP+ oxidoreductase | NADP + Glycerate ⇌ NADPH + H+ + Tartronate semialdehyde | cytosol | 1.1.1.60 | peg.2894 | -
Hydroxypyruvate ketol-isomerase | Hydroxypyruvate ⇌ Tartronate semialdehyde | cytosol | 5.3.1.22 | peg.429 | -
FMNH2:NAD+ oxidoreductase | NADH + FMN + H+ → NAD + FMNH2 | cytosol | 1.5.1.29 | peg.902 | -
FMN-dependent monooxygenase (hexanesulfonate) | O2 + FMNH2 + hexanesulfonate → H2O + FMN + Sulfite + hexanal | cytosol | - | peg.900 | -
FMN-dependent monooxygenase (taurine) | O2 + Taurine + FMNH2 → H2O + FMN + Sulfite + Aminoacetaldehyde | cytosol | 1.14.14.5 | peg.900 | -
FMNH2-dependent monooxygenase | O2 + FMNH2 + Isethionate → H2O + FMN + Sulfite + Glycolaldehyde | cytosol | 1.14.14.5 | peg.900 | -
FMNH2-dependent monooxygenase (ethanesulfonate) | O2 + FMNH2 + ethanesulfonate → H2O + FMN + Acetaldehyde + Sulfite | cytosol | - | peg.900 | -
FMNH2-dependent monooxygenase (butanesulfonate) | O2 + FMNH2 + butanesulfonate → H2O + FMN + Sulfite + Butanal | cytosol | 1.14.14.5 | peg.900 | -
Orthophosphate-ABC transport | H2O [cytosol] + ATP [cytosol] + Phosphate [extracellular] ⇌ ADP [cytosol] + 2 Phosphate [cytosol] + H+ [cytosol] | several | 3.6.3.27, 3.A.1.7.-, 7.3.2.1 | peg.3469 and peg.3471 and peg.3472 and peg.3470 | -
3-Oxooctodecanoyl-ACP:malonyl-[acyl-carrier-protein] C-acyltransferase (decarboxylating) | H+ + hexadecanoyl-acp + Malonyl-acyl-carrierprotein- → CO2 + ACP + 3-Oxooctodecanoyl-ACP | cytosol | 2.3.1.0 | peg.1054 and peg.1058 | -
3-Hydroxyoctodecanoyl-ACP:NADP+ oxidoreductase | NADPH + H+ + 3-Oxooctodecanoyl-ACP ⇌ NADP + 3-Hydroxyoctodecanoyl-ACP | cytosol | 1.1.1.0 | peg.1056 | -
trans-Octodec-2-enoyl-ACP hydro-lyase | 3-Hydroxyoctodecanoyl-ACP ⇌ H2O + trans-Octodec-2-enoyl-ACP | cytosol | 4.2.1.0 | peg.166 | -
trans-Octodec-2-enoyl-ACP:NAD+ oxidoreductase (A-specific) | NADH + H+ + trans-Octodec-2-enoyl-ACP → NAD + Octodecanoyl-ACP | cytosol | 1.3.1.0 | peg.1238 | -
iron (II) transport via ABC system | H2O [cytosol] + ATP [cytosol] + Fe2+ [extracellular] → ADP [cytosol] + Phosphate [cytosol] + H+ [cytosol] + Fe2+ [cytosol] | several | - | peg.3737 | -
Fe(II):oxygen oxidoreductase | O2 + 4 H+ + 4 Fe2+ ⇌ 2 H2O + 4 fe3 | cytosol | 1.16.3.1 | peg.725 | -
(S)-3-Hydroxytetradecanoyl-CoA hydro-lyase | (S)-3-Hydroxytetradecanoyl-CoA ⇌ H2O + (2E)-Tetradecenoyl-CoA | cytosol | 4.2.1.17 | (peg.2191) or (peg.3288) | -
acyl-CoA dehydrogenase (tetradecanoyl-CoA) | NADH + H+ + (2E)-Tetradecenoyl-CoA → NAD + Myristoyl-CoA | cytosol | 1.3.99.3 | peg.269 | -
arsenite transporter via uniport | Arsenite [cytosol] ⇌ Arsenite [extracellular] | several | - | peg.3642 | -
UDPglucose pyrophosphohydrolase | H2O + UDP-glucose → Glucose-1-phosphate + UMP | cytosol | 3.6.1.8 | peg.409 | -
Gly-Try ABC transporters | H2O [cytosol] + ATP [cytosol] + Gly-Tyr [extracellular] → ADP [cytosol] + Phosphate [cytosol] + Gly-Tyr [cytosol] | several | 3.A.1.5.- | (peg.1193 and peg.1194 and peg.1195 and peg.1196 and peg.1197) or (peg.1649) or (peg.2050 and peg.2051) or (peg.3605 and peg.3606 and peg.3607 and peg.3608 and peg.3609) | -
Sulfate-ABC transport | H2O [cytosol] + ATP [cytosol] + Sulfate [extracellular] → ADP [cytosol] + Phosphate [cytosol] + Sulfate [cytosol] + H+ [cytosol] | several | 3.6.3.25 | (peg.2236) or (peg.2244 and peg.2245 and peg.2246 and peg.2247) | -
Sulfate adenyltransferase | H2O + ATP + GTP + Sulfate ⇌ Phosphate + PPi + GDP + APS | cytosol | 2.7.7.4 | peg.2537 and peg.2538 | -
sulfate transport in via proton symport | Sulfate [extracellular] + H+ [extracellular] ⇌ Sulfate [cytosol] + H+ [cytosol] | several | 2.A.53.-.- | UNIVERSAL | -
NADH dehydrogenase (ubiquinone-8 & 3.5 protons) | NADH [cytosol] + 4.5 H+ [cytosol] + Ubiquinone-8 [cytosol] ⇌ NAD [cytosol] + 3.5 H+ [extracellular] + Ubiquinol-8 [cytosol] | several | 1.6.5.3 | peg.2131 and peg.2132 and peg.2133 and peg.2134 and peg.2135 and peg.2136 and peg.2137 and peg.2138 and peg.2139 and peg.2140 and peg.2141 and peg.2142 and peg.2143 | -
FACOAL140(ISO) | ATP + CoA + H+ + fa1 → PPi + AMP + fa1coa | cytosol | 6.2.1.3 | (peg.1370) or (peg.1461) or (peg.2758) | -
3-phenylpropionate transport via proton symport, reversible | H+ [extracellular] + Phenylpropanoate [extracellular] ⇌ H+ [cytosol] + Phenylpropanoate [cytosol] | several | - | peg.2355 | -
deoxyguanosine transport in via proton symport | H+ [extracellular] + Deoxyguanosine [extracellular] ⇌ H+ [cytosol] + Deoxyguanosine [cytosol] | several | - | (peg.2226) or (peg.2714) | -
Isethionate transport via ABC system | H2O [cytosol] + ATP [cytosol] + Isethionate [extracellular] → ADP [cytosol] + Phosphate [cytosol] + H+ [cytosol] + Isethionate [cytosol] | several | - | peg.897 and peg.901 | -
2-oxoglutarate transport in via proton symport | 2-Oxoglutarate [extracellular] + H+ [extracellular] ⇌ 2-Oxoglutarate [cytosol] + H+ [cytosol] | several | 2.A.1.6.- | peg.2417 | -
Taurine, 2-oxoglutarate:O2 oxidoreductase (sulfite-forming) | O2 + 2-Oxoglutarate + Taurine → CO2 + Succinate + Sulfite + Aminoacetaldehyde | cytosol | 1.14.11.17 | peg.248 | -
chlorideion transport out via diffusion | Cl- [extracellular] ⇌ Cl- [cytosol] | several | - | peg.2222 | -
allantoate amidinohydrolase (decarboxylating) | H2O + 2 H+ + Allantoate → CO2 + NH3 + Ureidoglycine | cytosol | 3.5.3.9 | peg.433 | -
Ureidoglycine aminohydrolase | H2O + Ureidoglycine ⇌ NH3 + Ureidoglycolate | cytosol | 3.5.3.9 | peg.433 | -
Ureidoglycolate amidohydrolase (decarboxylating) | H2O + 2 H+ + Ureidoglycolate → CO2 + 2 NH3 + Glyoxalate | cytosol | 3.5.1.116, 3.5.3.19 | peg.426 | -
3-Phospho-D-glyceroyl phosphate phosphohydrolase | H2O + 1,3-Bisphospho-D-glycerate → Phosphate + 2 H+ + 3-Phosphoglycerate | cytosol | 3.6.1.7 | peg.936 | -
NADH dehydrogenase (ubiquinone-8 ) | NADH + H+ + Ubiquinone-8 → NAD + Ubiquinol-8 | cytosol | 1.6.5.2, 1.6.5.3, 1.6.5.9 | peg.1071 | -
Dipeptide transport via ABC system (gly-glu) | H2O [cytosol] + ATP [cytosol] + gly-glu-L [extracellular] → ADP [cytosol] + Phosphate [cytosol] + H+ [cytosol] + gly-glu-L [cytosol] | several | - | (peg.1193 and peg.1194 and peg.1195 and peg.1196 and peg.1197) or (peg.1649) or (peg.2050 and peg.2051) or (peg.3605 and peg.3606 and peg.3607 and peg.3608 and peg.3609) | -
Spermidine-ABC transport | H2O [cytosol] + ATP [cytosol] + Spermidine [extracellular] → ADP [cytosol] + Phosphate [cytosol] + H+ [cytosol] + Spermidine [cytosol] | several | 3.6.3.31 | peg.1083 and peg.1084 and peg.1085 and peg.1086 and peg.765 and peg.766 and peg.767 and peg.768 | -
gamma-L-Glutamyl-L-cysteinyl-glycine:spermidine ligase (ADP-forming) | ATP + GSH + Spermidine → ADP + Phosphate + H+ + Glutathionylspermidine | cytosol | 6.3.1.9 | peg.2772 | -
gamma-L-Glutamyl-L-cysteinyl-glycine:spermidine amidase | H2O + Glutathionylspermidine ⇌ GSH + Spermidine | cytosol | 3.5.1.78 | peg.2772 | -
Glutathione:hydrogen-peroxide oxidoreductase | H2O2 + 2 GSH → 2 H2O + Oxidized glutathione | cytosol | 1.11.1.9 | peg.1452 | -
glutathione:NADP+ oxidoreductase | NADP + 2 GSH ⇌ NADPH + H+ + Oxidized glutathione | cytosol | 1.8.1.7 | peg.3646 | -
manganese transport in via proton symport | Mn2+ [extracellular] + H+ [extracellular] → Mn2+ [cytosol] + H+ [cytosol] | several | 2.A.55.-.- | peg.2225 | -
formate transport in via proton symport | Formate [extracellular] + H+ [extracellular] ⇌ Formate [cytosol] + H+ [cytosol] | several | - | peg.868 | -
formate dehydrogenase (quinone-8: 2 protons) | Formate [cytosol] + 3 H+ [cytosol] + Ubiquinone-8 [cytosol] → CO2 [cytosol] + 2 H+ [extracellular] + Ubiquinol-8 [cytosol] | several | 1.2.2.1 | peg.1656 and peg.1657 and peg.1658 and peg.3242 and peg.3243 and peg.3244 | -
Urea-1-carboxylate amidohydrolase | H2O + 3 H+ + Allophanate → 2 CO2 + 2 NH3 | cytosol | 3.5.1.54 | peg.553 | -
Manganese-ABC transport | H2O [cytosol] + ATP [cytosol] + Mn2+ [extracellular] → ADP [cytosol] + Phosphate [cytosol] + Mn2+ [cytosol] + H+ [cytosol] | several | 3.6.3.35, 3.A.1.15.-, 7.2.2.c | peg.1723 and peg.1724 and peg.1725 and peg.1726 | -
molybdate transport via ABC system | H2O [cytosol] + ATP [cytosol] + Molybdate [extracellular] → ADP [cytosol] + Phosphate [cytosol] + H+ [cytosol] + Molybdate [cytosol] | several | 3.6.3.29, 3.A.1.8.- | peg.508 and peg.509 and peg.510 | -
glucuronate transport in via proton symport | H+ [extracellular] + Glucuronate [extracellular] ⇌ H+ [cytosol] + Glucuronate [cytosol] | several | 2.A.1.14.- | peg.2865 | -
sulfoacetate transport via ABC system | H2O [cytosol] + ATP [cytosol] + Sulfoacetate [extracellular] → ADP [cytosol] + Phosphate [cytosol] + H+ [cytosol] + Sulfoacetate [cytosol] | several | - | peg.897 and peg.901 | -
Guanosine ion-coupled transport | H+ [extracellular] + Guanosine [extracellular] ⇌ H+ [cytosol] + Guanosine [cytosol] | several | - | peg.2714 | -
(S)-3-Hydroxyhexadecanoyl-CoA:NAD+ oxidoreductase | NAD + (S)-3-Hydroxyhexadecanoyl-CoA ⇌ NADH + H+ + 3-Oxopalmitoyl-CoA | cytosol | 1.1.1.35 | (peg.2191) or (peg.3288) | -
EX_pro_L_e | L-Proline [extracellular] ⇌ L-Proline [cytosol] | several | - | peg.3109 | -
L-proline transport in via proton symport | H+ [extracellular] + L-Proline [extracellular] ⇌ H+ [cytosol] + L-Proline [cytosol] | several | - | peg.3109 | -